824.5 (emmamglass/Bacterial_Pathogens_GENRE_Database): Exchange and demand reactions
Organism: Campylobacter gracilis
44 reactions.

Boundary reactions, extracellular, both ways: 4MOP; L-met-L-ala; Cl-; Na+; CoproporphyrinogenIII; TPP; Phosphatidylethanolamine; Mn2+; Mg; K+; hexacosanoate; L-Histidine; Sulfite; Co3+; Episterol; Dethiobiotin; Ca2+; methymenaquinol 7; Phosphate; H+; L-Alanine; L-Arginine; L-Asparagine; L-Aspartate; L-Cysteine; L-Glutamine; L-Glutamate; Glycine; L-Isoleucine; L-Leucine; L-Lysine; L-Methionine; L-Phenylalanine; L-Proline; L-Serine; L-Threonine; L-Tryptophan; L-Tyrosine; L-Valine; D-Glucose; Co2+; Fe2+; Campesterol.
Boundary reactions, cytosol, leaves the system: Biomass.